Path2Models BMID000000142616: Glycine, serine and threonine metabolism
Organism: Saccharothrix espanaensis (strain ATCC 51144 / DSM 44229 / JCM 9112 / NBRC 15066 / NRRL 15764)
31 reactions and 49 genes.
The model assigns no subsystems; reactions are grouped by the KEGG pathway of their KEGG reaction, so a group may be only a fragment of its pathway. Arrows are two-way because the pipeline did not curate directions.

1. L-serine hydro-lyase (adding homocysteine; L-cystathionine-forming) (MNXR1363_i), EC 4.2.1.22
   H2O + L-cystathionine dizwitterion <=> homocysteine zwitterion + L-serine  (intracellular)
   Genes: BN6_07740 or BN6_39490

2. Trimethylaminoacetate:L-homosysteine S-methyltransferase (MNXR949_i), EC 2.1.1.5
   homocysteine zwitterion + betaine <=> N,N-dimethylglycine zwitterion + L-methionine zwitterion  (intracellular)
   Genes: BN6_27770 or BN6_32790 or BN6_49220

3. O-phospho-L-serine phosphohydrolase (MNXR4486_i), EC 3.1.3.2, 3.1.3.26, 3.1.3.3, 3.1.3.8
   H2O + O-phospho-L-serine <=> L-serine + phosphate  (intracellular)
   Genes: BN6_11480

4. 5,10-Methylenetetrahydrofolate:glycine hydroxymethyltransferase (MNXR2619_i), EC 2.1.2.1
   (6R)-5,10-methylenetetrahydrofolate + H2O + glycine <=> L-serine + (6S)-5,6,7,8-tetrahydrofolate  (intracellular)
   Genes: BN6_42450 or BN6_60040 or BN6_67850 or BN6_67860

5. L-serine ammonia-lyase (MNXR4812_i), EC 4.2.1.13, 4.3.1.15, 4.3.1.17, 4.3.1.19
   NH4(+) + pyruvate <=> L-serine  (intracellular)
   Genes: BN6_75190 or BN6_04490 or BN6_05270 or BN6_57100 or BN6_72450

6. CDP-diacylglycerol:L-serine 3-phosphatidyltransferase (MNXR58187_i), EC 2.7.8.8
   H(+) + CMP + 3-sn-phosphatidyl-L-serine <=> a CDP-diacylglycerol + L-serine  (intracellular)
   Genes: BN6_04680

7. L-serine hydro-lyase [adding 1-C-(indol-3-yl)glycerol 3-phosphate; L-tryptophan and glyceraldehyde-3-phosphate-forming] (MNXR5139_i), EC 4.2.1.20
   H2O + D-glyceraldehyde 3-phosphate + L-tryptophan zwitterion <=> L-serine + (1S,2R)-1-C-(indol-3-yl)glycerol 3-phosphate(2-)  (intracellular)
   Genes: BN6_24050 or BN6_68400 or BN6_68410

8. L-serine hydro-lyase (adding hydrogen sulfide, L-cysteine-forming) (MNXR35532_i), EC 4.2.1.22, 4.4.1.1
   H2O + L-cysteine zwitterion <=> H(+) + L-serine + hydrogen sulfide  (intracellular)
   Genes: BN6_07740 or BN6_39490

9. L-Serine:glyoxylate aminotransferase (MNXR5465_i), EC 2.6.1.45
   L-serine + glyoxylate <=> glycine + 3-hydroxypyruvate  (intracellular)
   Genes: BN6_42450 or BN6_60040 or BN6_67850

10. L-Allothreonine acetaldehyde-lyase (MNXR5056_i), EC 4.1.2.48, 4.1.2.49, 4.1.2.5
   glycine + acetaldehyde <=> L-allothreonine zwitterion  (intracellular)
   Genes: BN6_82710

11. sarcosine:oxygen oxidoreductase (demethylating) (MNXR4772_i), EC 1.5.3.1
   H2O + sarcosine + dioxygen <=> hydrogen peroxide + glycine + formaldehyde  (intracellular)
   Genes: BN6_37740

12. sarcosine:electron-transfer flavoprotein oxidoreductase (demethylating) (MNXR59169_i), EC 1.5.8.3
   H2O + Electron-transferring flavoprotein + sarcosine <=> a reduced electron-transfer flavoprotein + glycine + formaldehyde  (intracellular)
   Genes: BN6_37740

13. L-threonine acetaldehyde-lyase (glycine-forming) (MNXR5055_i), EC 4.1.2.48, 4.1.2.5
   glycine + acetaldehyde <=> L-threonine zwitterion  (intracellular)
   Genes: BN6_82710

14. L-threonine ammonia-lyase (2-oxobutanoate-forming) (MNXR5058_i), EC 4.3.1.19
   NH4(+) + 2-oxobutanoate <=> L-threonine zwitterion  (intracellular)
   Genes: BN6_04490 or BN6_05270 or BN6_57100 or BN6_72450

15. O-phospho-L-homoserine phosphate-lyase (adding water;L-threonine-forming) (MNXR5064_i), EC 4.2.3.1, 4.2.99.2
   O-phosphonato-L-homoserine(2-) + H2O <=> L-threonine zwitterion + phosphate  (intracellular)
   Genes: BN6_14410 or BN6_73710

16. L-threonine:NAD+ oxidoreductase (MNXR5057_i), EC 1.1.1.103
   2 H(+) + NADH(2-) + L-2-amino-3-oxobutanoate <=> L-threonine zwitterion + NAD(+)  (intracellular)
   Genes: BN6_84930

17. 3-Phospho-D-glycerate:NAD+ 2-oxidoreductase (MNXR4184_i), EC 1.1.1.95
   H(+) + NADH(2-) + 3-phospho-hydroxypyruvate <=> 3-phospho-D-glycerate + NAD(+)  (intracellular)
   Genes: BN6_72020

18. 2-Phospho-D-glycerate 2,3-phosphomutase (MNXR4195_i), EC 5.4.2.1, 5.4.2.4
   3-phospho-D-glycerate <=> 2-phospho-D-glycerate  (intracellular)
   Genes: BN6_01370 or BN6_09660 or BN6_14350 or BN6_51220 or BN6_75720 or BN6_81100 or BN6_83140

19. ATP:(R)-glycerate 3-phosphotransferase (MNXR2756_i), EC 2.7.1.31
   H(+) + 3-phospho-D-glycerate + ADP <=> D-glycerate + ATP  (intracellular)
   Genes: BN6_16120

20. L-Homoserine:NAD+ oxidoreductase (MNXR3044_i), EC 1.1.1.3
   H(+) + NADH(2-) + L-aspartate 4-semialdehyde <=> L-homoserine zwitterion + NAD(+)  (intracellular)
   Genes: BN6_73720

21. ATP:L-homoserine O-phosphotransferase (MNXR3047_i), EC 2.7.1.39
   H(+) + O-phosphonato-L-homoserine(2-) + ADP <=> ATP + L-homoserine zwitterion  (intracellular)
   Genes: BN6_73700

22. L-homoserine:NADP+ oxidoreductase (MNXR3045_i), EC 1.1.1.3
   H(+) + L-aspartate 4-semialdehyde + NADPH <=> L-homoserine zwitterion + NADP(+)  (intracellular)
   Genes: BN6_73720

23. L-Aspartate-4-semialdehyde:NADP+ oxidoreductase (phosphorylating) (MNXR832_i), EC 1.2.1.11
   H(+) + 4-phosphonato-L-aspartic acid(2-) + NADPH <=> L-aspartate 4-semialdehyde + NADP(+) + phosphate  (intracellular)
   Genes: BN6_02550

24. dihydrolipoylprotein:NAD+ oxidoreductase (MNXR2572_i), EC 1.8.1.4
   H(+) + NADH(2-) + lipoylprotein <=> dihydrolipoylprotein + NAD(+)  (intracellular)
   Genes: BN6_15630 or BN6_15990 or BN6_73620 or BN6_76870

25. S-aminomethyldihydrolipoylprotein:(6S)-tetrahydrofolate aminomethyltransferase (ammonia-forming) (MNXR55550_i), EC 2.1.2.10
   NH4(+) + dihydrolipoylprotein + (6R)-5,10-methylenetetrahydrofolate <=> (6S)-5,6,7,8-tetrahydrofolate + S(8)-aminomethyldihydrolipoylprotein  (intracellular)
   Genes: BN6_67860 or BN6_42450 or BN6_60040 or BN6_67850

26. glycine:lipoylprotein oxidoreductase (decarboxylating and acceptor-aminomethylating) (MNXR55549_i), EC 1.4.4.2
   CO(2) + S(8)-aminomethyldihydrolipoylprotein <=> glycine + lipoylprotein  (intracellular)
   Genes: BN6_64740

27. Acetyl-CoA:glycine C-acetyltransferase (MNXR2743_i), EC 2.3.1.29, 2.3.1.37
   H(+) + CoA + L-2-amino-3-oxobutanoate <=> acetyl-CoA(4-) + glycine  (intracellular)
   Genes: BN6_84940

28. succinyl-CoA:glycine C-succinyltransferase (decarboxylating) (MNXR628_i), EC 2.3.1.37
   H(+) + glycine + succinyl-CoA(5-) <=> CoA + CO(2) + 5-aminolevulinate  (intracellular)
   Genes: BN6_21290 or BN6_48530

29. ATP:L-aspartate 4-phosphotransferase (MNXR861_i), EC 2.7.2.4
   ATP + L-aspartate(1-) <=> 4-phosphonato-L-aspartic acid(2-) + ADP  (intracellular)
   Genes: BN6_02540

30. 3-Phosphoserine:2-oxoglutarate aminotransferase (MNXR32268_i), EC 2.6.1.52
   2-oxoglutarate + O-phospho-L-serine <=> 3-phospho-hydroxypyruvate + L-glutamate  (intracellular)
   Genes: BN6_05490

31. aminoacetone:oxygen oxidoreductase(deaminating) (MNXR314_i), EC 1.4.3.21, 1.4.3.4
   NH4(+) + hydrogen peroxide + methylglyoxal <=> ammonioacetone + H2O + dioxygen  (intracellular)
   Genes: BN6_47800 or BN6_59250 or BN6_34440

Genes: BN6_01370, BN6_09660, BN6_14350, BN6_51220, BN6_75720, BN6_81100, BN6_83140, BN6_16120, BN6_72020, BN6_07740, BN6_39490, BN6_82710, BN6_02540, BN6_05490, BN6_37740, BN6_11480, BN6_42450, BN6_60040, BN6_67850, BN6_67860, BN6_04490, BN6_05270, BN6_57100, BN6_72450, BN6_14410, BN6_73710, BN6_84930, BN6_84940, BN6_02550, BN6_75190, BN6_73700, BN6_64740, BN6_21290, BN6_48530, BN6_73720, BN6_47800, BN6_59250, BN6_34440, BN6_15630, BN6_15990, BN6_73620, BN6_76870, BN6_04680, BN6_24050, BN6_68400, BN6_68410, BN6_27770, BN6_32790, BN6_49220